A KEGG organism pathway
Organism: Shigella flexneri 2457T (serotype 2a) (Prokaryotes > Bacteria > Enterobacteria > Shigella) (part 2 of 9)
Projected from a reference pathway through KEGG orthologs, so not all of it need apply to this organism.

[Reaction sequence 7]
Step 2: (S)-2-Acetolactate <=> 3-Hydroxy-3-methyl-2-oxobutanoic acid (R05071, EC 1.1.1.86). Catalysed by ketol-acid reductoisomerase: ilvC (S3910).
Step 3: 3-Hydroxy-3-methyl-2-oxobutanoic acid => (R)-2,3-Dihydroxy-3-methylbutanoate. (R)-2,3-Dihydroxy-3-methylbutanoate + NADP+ <=> 3-Hydroxy-3-methyl-2-oxobutanoic acid + NADPH + H+ (R04440, EC 1.1.1.86). Catalysed by ketol-acid reductoisomerase: ilvC.
* Alternative to steps 2-3: (S)-2-Acetolactate => (R)-2,3-Dihydroxy-3-methylbutanoate. (R)-2,3-Dihydroxy-3-methylbutanoate + NADP+ <=> (S)-2-Acetolactate + NADPH + H+ (R04439, EC 1.1.1.86). Catalysed by ketol-acid reductoisomerase: ilvC.
Step 4: (R)-2,3-Dihydroxy-3-methylbutanoate <=> 3-Methyl-2-oxobutanoic acid. (R)-2,3-Dihydroxy-3-methylbutanoate <=> 3-Methyl-2-oxobutanoic acid + H2O (R04441, EC 4.2.1.9). Catalysed by dihydroxy-acid dehydratase: ilvD (S3913).
Step 5: 3-Methyl-2-oxobutanoic acid <=> L-Valine. L-Valine + 2-Oxoglutarate <=> 3-Methyl-2-oxobutanoic acid + L-Glutamate (R01214, EC 2.6.1.42). Catalysed by branched-chain amino acid aminotransferase: ilvE (S3914).
Step 6: New starting compound: 2-Oxobutanoate <=> (S)-2-Aceto-2-hydroxybutanoate. Pyruvate + 2-Oxobutanoate <=> (S)-2-Aceto-2-hydroxybutanoate + CO2 (R08648, EC 2.2.1.6). Catalysed by acetolactate synthase I/II/III large subunit: ilvI, ilvG, ilvB; acetolactate synthase I/III small subunit: ilvH, ilvN; acetolactate synthase II small subunit: ilvM.
Step 7: (S)-2-Aceto-2-hydroxybutanoate <=> (R)-3-Hydroxy-3-methyl-2-oxopentanoate (R05069, EC 1.1.1.86). Catalysed by ketol-acid reductoisomerase: ilvC.
Step 8: (R)-3-Hydroxy-3-methyl-2-oxopentanoate => (R)-2,3-Dihydroxy-3-methylpentanoate. (R)-2,3-Dihydroxy-3-methylpentanoate + NADP+ <=> (R)-3-Hydroxy-3-methyl-2-oxopentanoate + NADPH + H+ (R05068, EC 1.1.1.86). Catalysed by ketol-acid reductoisomerase: ilvC.
Step 9: (R)-2,3-Dihydroxy-3-methylpentanoate <=> (S)-3-Methyl-2-oxopentanoic acid. (R)-2,3-Dihydroxy-3-methylpentanoate <=> (S)-3-Methyl-2-oxopentanoic acid + H2O (R05070, EC 4.2.1.9). Catalysed by dihydroxy-acid dehydratase: ilvD.
Step 10: (S)-3-Methyl-2-oxopentanoic acid <=> L-Isoleucine. L-Isoleucine + 2-Oxoglutarate <=> (S)-3-Methyl-2-oxopentanoic acid + L-Glutamate (R02199, EC 2.6.1.42). Catalysed by branched-chain amino acid aminotransferase: ilvE.

[Reaction sequence 8]
Step 1: 5-Phospho-alpha-D-ribose 1-diphosphate <=> 1-(5-Phospho-D-ribosyl)-ATP. 1-(5-Phospho-D-ribosyl)-ATP + Diphosphate <=> ATP + 5-Phospho-alpha-D-ribose 1-diphosphate (R01071, EC 2.4.2.17). Catalysed by ATP phosphoribosyltransferase: hisG (S2202).
Step 2: 1-(5-Phospho-D-ribosyl)-ATP <=> Phosphoribosyl-AMP. 1-(5-Phospho-D-ribosyl)-ATP + H2O <=> Phosphoribosyl-AMP + Diphosphate (R04035, EC 3.6.1.31). Catalysed by phosphoribosyl-AMP cyclohydrolase / phosphoribosyl-ATP pyrophosphohydrolase: hisI (S2209).
Step 3: Phosphoribosyl-AMP <=> 5-(5-Phospho-D-ribosylaminoformimino)-1-(5-phosphoribosyl)-imidazole-4-carboxamide. Phosphoribosyl-AMP + H2O <=> 5-(5-Phospho-D-ribosylaminoformimino)-1-(5-phosphoribosyl)-imidazole-4-carboxamide (R04037, EC 3.5.4.19). Catalysed by phosphoribosyl-AMP cyclohydrolase / phosphoribosyl-ATP pyrophosphohydrolase: hisI.
Step 4: 5-(5-Phospho-D-ribosylaminoformimino)-1-(5-phosphoribosyl)-imidazole-4-carboxamide <=> N-(5'-Phospho-D-1'-ribulosylformimino)-5-amino-1-(5''-phospho-D-ribosyl)-4-imidazolecarboxamide (R04640, EC 5.3.1.16). Catalysed by phosphoribosylformimino-5-aminoimidazole carboxamide ribotide isomerase: hisA (S2207).
Step 5: N-(5'-Phospho-D-1'-ribulosylformimino)-5-amino-1-(5''-phospho-D-ribosyl)-4-imidazolecarboxamide <=> D-erythro-1-(Imidazol-4-yl)glycerol 3-phosphate. N-(5'-Phospho-D-1'-ribulosylformimino)-5-amino-1-(5''-phospho-D-ribosyl)-4-imidazolecarboxamide + L-Glutamine <=> D-erythro-1-(Imidazol-4-yl)glycerol 3-phosphate + 1-(5'-Phosphoribosyl)-5-amino-4-imidazolecarboxamide + L-Glutamate (R04558, EC 4.3.2.10). Catalysed by imidazole glycerol-phosphate synthase subunit HisF: hisF (S2208); imidazole glycerol-phosphate synthase subunit HisH: hisH (S2206).
Step 6: D-erythro-1-(Imidazol-4-yl)glycerol 3-phosphate <=> 3-(Imidazol-4-yl)-2-oxopropyl phosphate. D-erythro-1-(Imidazol-4-yl)glycerol 3-phosphate <=> 3-(Imidazol-4-yl)-2-oxopropyl phosphate + H2O (R03457, EC 4.2.1.19). Catalysed by imidazoleglycerol-phosphate dehydratase / histidinol-phosphatase: hisB (S2205).
Step 7: 3-(Imidazol-4-yl)-2-oxopropyl phosphate <=> L-Histidinol phosphate. L-Histidinol phosphate + 2-Oxoglutarate <=> 3-(Imidazol-4-yl)-2-oxopropyl phosphate + L-Glutamate (R03243, EC 2.6.1.9). Catalysed by histidinol-phosphate aminotransferase: hisC (S2204).
Step 8: L-Histidinol phosphate <=> L-Histidinol. L-Histidinol phosphate + H2O <=> L-Histidinol + Orthophosphate (R03013, EC 3.1.3.15). Catalysed by imidazoleglycerol-phosphate dehydratase / histidinol-phosphatase: hisB.
Step 9: L-Histidinol <=> L-Histidinal. L-Histidinol + NAD+ <=> L-Histidinal + NADH + H+ (R03012, EC 1.1.1.23). Catalysed by histidinol dehydrogenase: hisD (S2203).
Step 10: L-Histidinal <=> L-Histidine. L-Histidinal + H2O + NAD+ <=> L-Histidine + NADH + H+ (R01163, EC 1.1.1.23). Catalysed by histidinol dehydrogenase: hisD.

[Reaction sequence 9]
Step 1: UDP-N-acetyl-alpha-D-glucosamine <=> UDP-3-O-(3-hydroxytetradecanoyl)-N-acetylglucosamine. (3R)-3-Hydroxytetradecanoyl-[acyl-carrier protein] + UDP-N-acetyl-alpha-D-glucosamine <=> Acyl-carrier protein + UDP-3-O-(3-hydroxytetradecanoyl)-N-acetylglucosamine (R04567, EC 2.3.1.129). Catalysed by UDP-N-acetylglucosamine acyltransferase: lpxA (S0174).
Step 2: UDP-3-O-(3-hydroxytetradecanoyl)-N-acetylglucosamine <=> UDP-3-O-(3-hydroxytetradecanoyl)-D-glucosamine. UDP-3-O-(3-hydroxytetradecanoyl)-N-acetylglucosamine + H2O <=> UDP-3-O-(3-hydroxytetradecanoyl)-D-glucosamine + Acetate (R04587, EC 3.5.1.108). Catalysed by UDP-3-O-[3-hydroxymyristoyl] N-acetylglucosamine deacetylase: lpxC (S0095).
Step 3: UDP-3-O-(3-hydroxytetradecanoyl)-D-glucosamine <=> UDP-2,3-bis(3-hydroxytetradecanoyl)glucosamine. UDP-3-O-(3-hydroxytetradecanoyl)-D-glucosamine + (3R)-3-Hydroxytetradecanoyl-[acyl-carrier protein] <=> UDP-2,3-bis(3-hydroxytetradecanoyl)glucosamine + Acyl-carrier protein (R04550, EC 2.3.1.191). Catalysed by UDP-3-O-[3-hydroxymyristoyl] glucosamine N-acyltransferase: lpxD (S0172).
Step 4: UDP-2,3-bis(3-hydroxytetradecanoyl)glucosamine <=> Lipid X. UDP-2,3-bis(3-hydroxytetradecanoyl)glucosamine + H2O <=> UMP + Lipid X (R04549, EC 3.6.1.54). Catalysed by UDP-2,3-diacylglucosamine hydrolase: ybbF (S0463).
Step 5: UDP-2,3-bis(3-hydroxytetradecanoyl)glucosamine + Lipid X <=> Lipid A disaccharide. UDP-2,3-bis(3-hydroxytetradecanoyl)glucosamine + Lipid X <=> UDP + Lipid A disaccharide (R04606, EC 2.4.1.182). Catalysed by lipid-A-disaccharide synthase: lpxB (S0175).
Step 6: Lipid A disaccharide <=> 2,3,2'3'-Tetrakis(3-hydroxytetradecanoyl)-D-glucosaminyl-1,6-beta-D-glucosamine 1,4'-bisphosphate. ATP + Lipid A disaccharide <=> ADP + 2,3,2'3'-Tetrakis(3-hydroxytetradecanoyl)-D-glucosaminyl-1,6-beta-D-glucosamine 1,4'-bisphosphate (R04657, EC 2.7.1.130). Catalysed by tetraacyldisaccharide 4'-kinase: ycaH (S0975).
Step 7: 2,3,2'3'-Tetrakis(3-hydroxytetradecanoyl)-D-glucosaminyl-1,6-beta-D-glucosamine 1,4'-bisphosphate <=> 3-Deoxy-D-manno-octulosonyl-lipid IV(A). 2,3,2'3'-Tetrakis(3-hydroxytetradecanoyl)-D-glucosaminyl-1,6-beta-D-glucosamine 1,4'-bisphosphate + CMP-3-deoxy-D-manno-octulosonate <=> 3-Deoxy-D-manno-octulosonyl-lipid IV(A) + CMP (R04658, EC 2.4.99.12). Catalysed by 3-deoxy-D-manno-octulosonic-acid transferase: kdtA (S4096).
Step 8: 3-Deoxy-D-manno-octulosonyl-lipid IV(A) <=> KDO2-lipid IVA. 3-Deoxy-D-manno-octulosonyl-lipid IV(A) + CMP-3-deoxy-D-manno-octulosonate <=> KDO2-lipid IVA + CMP (R05074, EC 2.4.99.13). Catalysed by 3-deoxy-D-manno-octulosonic-acid transferase: kdtA.
Step 9: KDO2-lipid IVA <=> Lauroyl-KDO2-lipid IV(A). Dodecanoyl-[acyl-carrier protein] + KDO2-lipid IVA <=> Lauroyl-KDO2-lipid IV(A) + Acyl-carrier protein (R05146, EC 2.3.1.241). Catalysed by Kdo2-lipid IVA lauroyltransferase/acyltransferase: htrB (S1138).
Step 10: Lauroyl-KDO2-lipid IV(A) <=> KDO2-lipid A. Tetradecanoyl-[acp] + Lauroyl-KDO2-lipid IV(A) <=> KDO2-lipid A + Acyl-carrier protein (R05075, EC 2.3.1.243). Catalysed by lauroyl-Kdo2-lipid IVA myristoyltransferase: msbB (S1931).

[Reaction sequence 10]
Step 1: alpha-D-Glucose <=> alpha-D-Glucose 6-phosphate. ATP + alpha-D-Glucose <=> ADP + alpha-D-Glucose 6-phosphate (R01786, EC 2.7.1.2). Catalysed by glucokinase: glk (S2593).
Step 2: alpha-D-Glucose 6-phosphate <=> D-Fructose 6-phosphate. Reaction R13199 (pgi), as in step 9 of reaction sequence 5.
Step 3: D-Fructose 6-phosphate <=> D-Fructose 1,6-bisphosphate. ATP + D-Fructose 6-phosphate <=> ADP + D-Fructose 1,6-bisphosphate (R00756, EC 2.7.1.11). Catalysed by 6-phosphofructokinase 1: pfkA (S3753); 6-phosphofructokinase 2: pfkB (S1624).
Step 4: D-Fructose 1,6-bisphosphate <=> Glycerone phosphate + D-Glyceraldehyde 3-phosphate (R01068, EC 4.1.2.13). Catalysed by fructose-bisphosphate aldolase, class II: fba (S3110); fructose-bisphosphate aldolase, class I: S2285.
Step 5: Glycerone phosphate <=> D-Glyceraldehyde 3-phosphate. D-Glyceraldehyde 3-phosphate <=> Glycerone phosphate (R01015, EC 5.3.1.1). Catalysed by triosephosphate isomerase (TIM): tpiA (S3750).
Step 6: D-Glyceraldehyde 3-phosphate <=> 3-Phospho-D-glyceroyl phosphate. D-Glyceraldehyde 3-phosphate + Orthophosphate + NAD+ <=> 3-Phospho-D-glyceroyl phosphate + NADH + H+ (R01061, EC 1.2.1.12). Catalysed by glyceraldehyde 3-phosphate dehydrogenase (phosphorylating): gapA (S1559).
Step 7: 3-Phospho-D-glyceroyl phosphate <=> 3-Phospho-D-glycerate. ATP + 3-Phospho-D-glycerate <=> ADP + 3-Phospho-D-glyceroyl phosphate (R01512, EC 2.7.2.3). Catalysed by phosphoglycerate kinase: pgk (S3111).
Step 8: 3-Phospho-D-glycerate <=> 2-Phospho-D-glycerate. 2-Phospho-D-glycerate <=> 3-Phospho-D-glycerate (R01518, EC 5.4.2.11, 5.4.2.12). Catalysed by 2,3-bisphosphoglycerate-dependent phosphoglycerate mutase: gpmA (S0557); 2,3-bisphosphoglycerate-independent phosphoglycerate mutase: yibO (S4117); 2,3-bisphosphoglycerate-dependent phosphoglycerate mutase: gpmB (S4698).
Step 9: 2-Phospho-D-glycerate <=> Phosphoenolpyruvate. 2-Phospho-D-glycerate <=> Phosphoenolpyruvate + H2O (R00658, EC 4.2.1.11). Catalysed by enolase 1/2/3: eno (S2988).
Step 10: Phosphoenolpyruvate <=> Pyruvate. ATP + Pyruvate <=> ADP + Phosphoenolpyruvate (R00200, EC 2.7.1.40). Catalysed by pyruvate kinase: pykF (S1838), pykA (S1930).

[Reaction sequence 11]
Step 1: L-Aspartate <=> 4-Phospho-L-aspartate. ATP + L-Aspartate <=> ADP + 4-Phospho-L-aspartate (R00480, EC 2.7.2.4). Catalysed by aspartate kinase: lysC (S3550); bifunctional aspartokinase / homoserine dehydrogenase 1: thrA (S0002); bifunctional aspartokinase / homoserine dehydrogenase 2: metL (S3729).
Step 2: 4-Phospho-L-aspartate <=> L-Aspartate 4-semialdehyde. L-Aspartate 4-semialdehyde + Orthophosphate + NADP+ <=> 4-Phospho-L-aspartate + NADPH + H+ (R02291, EC 1.2.1.11). Catalysed by aspartate-semialdehyde dehydrogenase: asd (S4307).
Step 3: L-Aspartate 4-semialdehyde <=> (2S,4S)-4-Hydroxy-2,3,4,5-tetrahydrodipicolinate. L-Aspartate 4-semialdehyde + Pyruvate <=> (2S,4S)-4-Hydroxy-2,3,4,5-tetrahydrodipicolinate + H2O (R10147, EC 4.3.3.7). Catalysed by 4-hydroxy-tetrahydrodipicolinate synthase: dapA (S2671).
Step 4: (2S,4S)-4-Hydroxy-2,3,4,5-tetrahydrodipicolinate <=> 2,3,4,5-Tetrahydrodipicolinate. 2,3,4,5-Tetrahydrodipicolinate + NAD+ + H2O <=> (2S,4S)-4-Hydroxy-2,3,4,5-tetrahydrodipicolinate + NADH + H+ (R04198, EC 1.17.1.8). Catalysed by 4-hydroxy-tetrahydrodipicolinate reductase: dapB (S0030). Alternatively: 2,3,4,5-Tetrahydrodipicolinate + NADP+ + H2O <=> (2S,4S)-4-Hydroxy-2,3,4,5-tetrahydrodipicolinate + NADPH + H+ (R04199, EC 1.17.1.8). Catalysed by 4-hydroxy-tetrahydrodipicolinate reductase: dapB.
Step 5: 2,3,4,5-Tetrahydrodipicolinate <=> N-Succinyl-2-L-amino-6-oxoheptanedioate. Succinyl-CoA + 2,3,4,5-Tetrahydrodipicolinate + H2O <=> CoA + N-Succinyl-2-L-amino-6-oxoheptanedioate (R04365, EC 2.3.1.117). Catalysed by 2,3,4,5-tetrahydropyridine-2,6-dicarboxylate N-succinyltransferase: dapD (S0159).
Step 6: N-Succinyl-2-L-amino-6-oxoheptanedioate <=> N-Succinyl-LL-2,6-diaminoheptanedioate. N-Succinyl-LL-2,6-diaminoheptanedioate + 2-Oxoglutarate <=> N-Succinyl-2-L-amino-6-oxoheptanedioate + L-Glutamate (R04475, EC 2.6.1.17). Catalysed by acetylornithine/N-succinyldiaminopimelate aminotransferase: argD (S4385).
Step 7: N-Succinyl-LL-2,6-diaminoheptanedioate <=> LL-2,6-Diaminoheptanedioate. N-Succinyl-LL-2,6-diaminoheptanedioate + H2O <=> Succinate + LL-2,6-Diaminoheptanedioate (R02734, EC 3.5.1.18). Catalysed by succinyl-diaminopimelate desuccinylase: dapE (S2665).
Step 8: LL-2,6-Diaminoheptanedioate <=> meso-2,6-Diaminoheptanedioate (R02735, EC 5.1.1.7). Catalysed by diaminopimelate epimerase: dapF (S3869).
Step 9: meso-2,6-Diaminoheptanedioate <=> L-Lysine. meso-2,6-Diaminoheptanedioate <=> L-Lysine + CO2 (R00451, EC 4.1.1.20). Catalysed by diaminopimelate decarboxylase: lysA (S3046).

[Reaction sequence 12 (genes listed for only part of it)]
Step 1: L-Aspartate <=> 4-Phospho-L-aspartate. Reaction R00480 (lysC, thrA, metL), as in step 1 of reaction sequence 11.
Step 2: 4-Phospho-L-aspartate <=> L-Aspartate 4-semialdehyde. Reaction R02291 (asd), as in step 2 of reaction sequence 11.
Step 3: L-Aspartate 4-semialdehyde <=> L-Homoserine. L-Homoserine + NAD+ <=> L-Aspartate 4-semialdehyde + NADH + H+ (R01773, EC 1.1.1.3). Catalysed by bifunctional aspartokinase / homoserine dehydrogenase 1: thrA; bifunctional aspartokinase / homoserine dehydrogenase 2: metL. Alternatively: L-Homoserine + NADP+ <=> L-Aspartate 4-semialdehyde + NADPH + H+ (R01775, EC 1.1.1.3). Catalysed by bifunctional aspartokinase / homoserine dehydrogenase 1: thrA; bifunctional aspartokinase / homoserine dehydrogenase 2: metL.
Step 4: L-Homoserine <=> O-Succinyl-L-homoserine. Succinyl-CoA + L-Homoserine <=> CoA + O-Succinyl-L-homoserine (R01777, EC 2.3.1.46). Catalysed by homoserine O-succinyltransferase/O-acetyltransferase: metA (S3651).
Step 5: O-Succinyl-L-homoserine <=> L-Cystathionine. O-Succinyl-L-homoserine + L-Cysteine <=> L-Cystathionine + Succinate (R03260, EC 2.5.1.48). Catalysed by cystathionine gamma-synthase: metB (S3730).
Step 6: From the product of step 3: L-Homoserine <=> O-Phospho-L-homoserine. ATP + L-Homoserine <=> ADP + O-Phospho-L-homoserine (R01771, EC 2.7.1.39). Catalysed by homoserine kinase: thrB (S0003).
Step 7: O-Phospho-L-homoserine <=> L-Cystathionine. Reaction R13363. No gene is listed for this step.
Step 8: L-Cystathionine <=> L-Homocysteine. L-Cystathionine + H2O <=> L-Homocysteine + Ammonia + Pyruvate (R01286, EC 4.4.1.13). Catalysed by cysteine-S-conjugate beta-lyase: metC (S3256); cysteine-S-conjugate beta-lyase: malY (S1779).
Step 9: L-Homocysteine <=> L-Methionine. 5-Methyltetrahydrofolate + L-Homocysteine <=> Tetrahydrofolate + L-Methionine (R00946, EC 2.1.1.13). Catalysed by 5-methyltetrahydrofolate--homocysteine methyltransferase: metH (S3645). Alternatively: 5-Methyltetrahydropteroyltri-L-glutamate + L-Homocysteine <=> Tetrahydropteroyltri-L-glutamate + L-Methionine (R04405, EC 2.1.1.14). Catalysed by 5-methyltetrahydropteroyltriglutamate--homocysteine methyltransferase: metE (S3848).

[Reaction sequence 13]
Step 1: L-Glutamate <=> L-Glutamyl-tRNA(Glu). tRNA(Glu) + L-Glutamate + ATP <=> L-Glutamyl-tRNA(Glu) + Diphosphate + AMP (R05578, EC 6.1.1.17). Catalysed by glutamyl-tRNA synthetase: gltX (S2605).
Step 2: L-Glutamyl-tRNA(Glu) <=> (S)-4-Amino-5-oxopentanoate. L-Glutamyl-tRNA(Glu) + NADPH + H+ <=> (S)-4-Amino-5-oxopentanoate + tRNA(Glu) + NADP+ (R04109, EC 1.2.1.70). Catalysed by glutamyl-tRNA reductase: hemA (S1297).
Step 3: (S)-4-Amino-5-oxopentanoate <=> 5-Aminolevulinate. 5-Aminolevulinate <=> (S)-4-Amino-5-oxopentanoate (R02272, EC 5.4.3.8). Catalysed by glutamate-1-semialdehyde 2,1-aminomutase: hemL (S0149).
Step 4: 5-Aminolevulinate <=> Porphobilinogen. 2 5-Aminolevulinate <=> Porphobilinogen + 2 H2O (R00036, EC 4.2.1.24). Catalysed by porphobilinogen synthase: hemB (S0270).
Step 5: Porphobilinogen <=> Hydroxymethylbilane. 4 Porphobilinogen + H2O <=> Hydroxymethylbilane + 4 Ammonia (R00084, EC 2.5.1.61). Catalysed by hydroxymethylbilane synthase: hemC (S3879).
Step 6: Hydroxymethylbilane <=> Uroporphyrinogen III. Hydroxymethylbilane <=> Uroporphyrinogen III + H2O (R03165, EC 4.2.1.75). Catalysed by uroporphyrinogen-III synthase: hemD (S3880).
Step 7: Uroporphyrinogen III <=> Coproporphyrinogen III. Uroporphyrinogen III <=> Coproporphyrinogen III + 4 CO2 (R03197, EC 4.1.1.37). Catalysed by uroporphyrinogen decarboxylase: hemE (S3666).
Step 8: Coproporphyrinogen III <=> Protoporphyrinogen IX. Coproporphyrinogen III + 2 S-Adenosyl-L-methionine <=> Protoporphyrinogen IX + 2 CO2 + 2 L-Methionine + 2 5'-Deoxyadenosine (R06895, EC 1.3.98.3). Catalysed by oxygen-independent coproporphyrinogen III oxidase: hemN (S3809).
Step 9: Protoporphyrinogen IX <=> Protoporphyrin. Protoporphyrinogen IX + 3 Quinone <=> Protoporphyrin + 3 Hydroquinone (R09489, EC 1.3.5.3). Catalysed by menaquinone-dependent protoporphyrinogen oxidase: hemG (S3826).
Step 10: Protoporphyrin <=> Heme. Protoporphyrin + Fe2+ <=> Heme + 2 H+ (R00310, EC 4.98.1.1). Catalysed by protoporphyrin/coproporphyrin ferrochelatase: hemH (S0427).

[Reaction sequence 14]
Step 1: Malonyl-[acyl-carrier protein] <=> Malonyl-[acp] methyl ester. S-Adenosyl-L-methionine + Malonyl-[acyl-carrier protein] <=> S-Adenosyl-L-homocysteine + Malonyl-[acp] methyl ester (R09543, EC 2.1.1.197). Catalysed by malonyl-CoA O-methyltransferase: bioC (S0768).
Step 2: Malonyl-[acp] methyl ester <=> 3-Ketoglutaryl-[acp] methyl ester. Malonyl-[acp] methyl ester + Malonyl-[acyl-carrier protein] <=> 3-Ketoglutaryl-[acp] methyl ester + CO2 + Acyl-carrier protein (R10115, EC 2.3.1.179, 2.3.1.41). Catalysed by 3-oxoacyl-[acyl-carrier-protein] synthase I: fabB; 3-oxoacyl-[acyl-carrier-protein] synthase II: fabF.
Step 3: 3-Ketoglutaryl-[acp] methyl ester <=> 3-Hydroxyglutaryl-[acp] methyl ester. 3-Ketoglutaryl-[acp] methyl ester + NADPH + H+ <=> 3-Hydroxyglutaryl-[acp] methyl ester + NADP+ (R10116, EC 1.1.1.100). Catalysed by 3-oxoacyl-[acyl-carrier protein] reductase: fabG.
Step 4: 3-Hydroxyglutaryl-[acp] methyl ester <=> Enoylglutaryl-[acp] methyl ester. 3-Hydroxyglutaryl-[acp] methyl ester <=> Enoylglutaryl-[acp] methyl ester + H2O (R10117, EC 4.2.1.59). Catalysed by 3-hydroxyacyl-[acyl-carrier-protein] dehydratase: fabZ.
Step 5: Enoylglutaryl-[acp] methyl ester <=> Glutaryl-[acp] methyl ester. Enoylglutaryl-[acp] methyl ester + NADPH + H+ <=> Glutaryl-[acp] methyl ester + NADP+ (R10118, EC 1.3.1.10). Catalysed by enoyl-[acyl-carrier protein] reductase I: fabI.
Step 6: Glutaryl-[acp] methyl ester <=> 3-Ketopimeloyl-[acp] methyl ester. Glutaryl-[acp] methyl ester + Malonyl-[acyl-carrier protein] <=> 3-Ketopimeloyl-[acp] methyl ester + CO2 + Acyl-carrier protein (R10119, EC 2.3.1.179, 2.3.1.41). Catalysed by 3-oxoacyl-[acyl-carrier-protein] synthase I: fabB; 3-oxoacyl-[acyl-carrier-protein] synthase II: fabF.
Step 7: 3-Ketopimeloyl-[acp] methyl ester <=> 3-Hydroxypimeloyl-[acp] methyl ester. 3-Ketopimeloyl-[acp] methyl ester + NADPH + H+ <=> 3-Hydroxypimeloyl-[acp] methyl ester + NADP+ (R10120, EC 1.1.1.100). Catalysed by 3-oxoacyl-[acyl-carrier protein] reductase: fabG.
Step 8: 3-Hydroxypimeloyl-[acp] methyl ester <=> Enoylpimeloyl-[acp] methyl ester. 3-Hydroxypimeloyl-[acp] methyl ester <=> Enoylpimeloyl-[acp] methyl ester + H2O (R10121, EC 4.2.1.59). Catalysed by 3-hydroxyacyl-[acyl-carrier-protein] dehydratase: fabZ.
Step 9: Enoylpimeloyl-[acp] methyl ester <=> Pimeloyl-[acyl-carrier protein] methyl ester. Enoylpimeloyl-[acp] methyl ester + NADPH + H+ <=> Pimeloyl-[acyl-carrier protein] methyl ester + NADP+ (R10122, EC 1.3.1.10). Catalysed by enoyl-[acyl-carrier protein] reductase I: fabI.
Step 10: Pimeloyl-[acyl-carrier protein] methyl ester <=> Pimeloyl-[acyl-carrier protein]. Pimeloyl-[acyl-carrier protein] methyl ester + H2O <=> Pimeloyl-[acyl-carrier protein] + Methanol (R09725, EC 3.1.1.85). Catalysed by pimeloyl-[acyl-carrier protein] methyl ester esterase: bioH (S4329).

[Reaction sequence 15]
Step 1: GTP <=> 2,5-Diamino-6-(5-phospho-D-ribosylamino)pyrimidin-4(3H)-one. GTP + 4 H2O <=> Formate + 2,5-Diamino-6-(5-phospho-D-ribosylamino)pyrimidin-4(3H)-one + 2 Orthophosphate (R00425, EC 3.5.4.25). Catalysed by GTP cyclohydrolase II: ribA (S1364).
Step 2: 2,5-Diamino-6-(5-phospho-D-ribosylamino)pyrimidin-4(3H)-one <=> 5-Amino-6-(5'-phosphoribosylamino)uracil. 2,5-Diamino-6-(5-phospho-D-ribosylamino)pyrimidin-4(3H)-one + H2O <=> 5-Amino-6-(5'-phosphoribosylamino)uracil + Ammonia (R03459, EC 3.5.4.26). Catalysed by diaminohydroxyphosphoribosylaminopyrimidine deaminase / 5-amino-6-(5-phosphoribosylamino)uracil reductase: ribD (S0359).
Step 3: 5-Amino-6-(5'-phosphoribosylamino)uracil <=> 5-Amino-6-(5'-phospho-D-ribitylamino)uracil. 5-Amino-6-(5'-phospho-D-ribitylamino)uracil + NADP+ <=> 5-Amino-6-(5'-phosphoribosylamino)uracil + NADPH + H+ (R03458, EC 1.1.1.193). Catalysed by diaminohydroxyphosphoribosylaminopyrimidine deaminase / 5-amino-6-(5-phosphoribosylamino)uracil reductase: ribD.
Step 4: 5-Amino-6-(5'-phospho-D-ribitylamino)uracil <=> 5-Amino-6-(1-D-ribitylamino)uracil. 5-Amino-6-(5'-phospho-D-ribitylamino)uracil + H2O <=> 5-Amino-6-(1-D-ribitylamino)uracil + Orthophosphate (R07280, EC 3.1.3.104). Catalysed by FMN hydrolase / 5-amino-6-(5-phospho-D-ribitylamino)uracil phosphatase: S0840; FMN hydrolase / 5-amino-6-(5-phospho-D-ribitylamino)uracil phosphatase: yigB (S3866).
Step 5: New starting compound: D-Ribulose 5-phosphate <=> L-3,4-Dihydroxybutan-2-one 4-phosphate. D-Ribulose 5-phosphate <=> L-3,4-Dihydroxybutan-2-one 4-phosphate + Formate (R07281, EC 4.1.99.12). Catalysed by 3,4-dihydroxy 2-butanone 4-phosphate synthase: ribB (S3286).
Step 6: 5-Amino-6-(1-D-ribitylamino)uracil + L-3,4-Dihydroxybutan-2-one 4-phosphate <=> 6,7-Dimethyl-8-(D-ribityl)lumazine. 5-Amino-6-(1-D-ribitylamino)uracil + L-3,4-Dihydroxybutan-2-one 4-phosphate <=> 6,7-Dimethyl-8-(D-ribityl)lumazine + 2 H2O + Orthophosphate (R04457, EC 2.5.1.78). Catalysed by 6,7-dimethyl-8-ribityllumazine synthase: ribH (S0360).
Step 7: 6,7-Dimethyl-8-(D-ribityl)lumazine <=> Riboflavin. 2 6,7-Dimethyl-8-(D-ribityl)lumazine <=> Riboflavin + 5-Amino-6-(1-D-ribitylamino)uracil (R00066, EC 2.5.1.9). Catalysed by riboflavin synthase: ribE (S1822).
Step 8: Riboflavin <=> FMN. ATP + Riboflavin <=> ADP + FMN (R00549, EC 2.7.1.26). Catalysed by riboflavin kinase / FMN adenylyltransferase: ribF (S0024).
Step 9: FMN <=> FAD. ATP + FMN <=> Diphosphate + FAD (R00161, EC 2.7.7.2). Catalysed by riboflavin kinase / FMN adenylyltransferase: ribF.

[Reaction sequence 16]
Step 1: Chorismate <=> Isochorismate (R01717, EC 5.4.4.2). Catalysed by menaquinone-specific isochorismate synthase: menF (S2478).
Step 2: Isochorismate <=> 2-Succinyl-5-enolpyruvyl-6-hydroxy-3-cyclohexene-1-carboxylate. Isochorismate + 2-Oxoglutarate <=> 2-Succinyl-5-enolpyruvyl-6-hydroxy-3-cyclohexene-1-carboxylate + CO2 (R08165, EC 2.2.1.9). Catalysed by 2-succinyl-5-enolpyruvyl-6-hydroxy-3-cyclohexene-1-carboxylate synthase: menD (S2477).
Step 3: 2-Succinyl-5-enolpyruvyl-6-hydroxy-3-cyclohexene-1-carboxylate <=> (1R,6R)-6-Hydroxy-2-succinylcyclohexa-2,4-diene-1-carboxylate. 2-Succinyl-5-enolpyruvyl-6-hydroxy-3-cyclohexene-1-carboxylate <=> (1R,6R)-6-Hydroxy-2-succinylcyclohexa-2,4-diene-1-carboxylate + Pyruvate (R08166, EC 4.2.99.20). Catalysed by 2-succinyl-6-hydroxy-2,4-cyclohexadiene-1-carboxylate synthase: yfbB (S2476).
Step 4: (1R,6R)-6-Hydroxy-2-succinylcyclohexa-2,4-diene-1-carboxylate <=> 2-Succinylbenzoate. 2-Succinylbenzoate + H2O <=> (1R,6R)-6-Hydroxy-2-succinylcyclohexa-2,4-diene-1-carboxylate (R04031, EC 4.2.1.113). Catalysed by o-succinylbenzoate synthase: menC (S2474).
Step 5: 2-Succinylbenzoate <=> 2-Succinylbenzoyl-CoA. ATP + 2-Succinylbenzoate + CoA <=> AMP + Diphosphate + 2-Succinylbenzoyl-CoA (R04030, EC 6.2.1.26). Catalysed by o-succinylbenzoate---CoA ligase: menE (S2473).
Step 6: 2-Succinylbenzoyl-CoA <=> 1,4-Dihydroxy-2-naphthoyl-CoA. 2-Succinylbenzoyl-CoA <=> 1,4-Dihydroxy-2-naphthoyl-CoA + H2O (R07263, EC 4.1.3.36). Catalysed by naphthoate synthase: menB (S2475).
Step 7: 1,4-Dihydroxy-2-naphthoyl-CoA <=> 1,4-Dihydroxy-2-naphthoate. 1,4-Dihydroxy-2-naphthoyl-CoA + H2O <=> 1,4-Dihydroxy-2-naphthoate + CoA (R07262, EC 3.1.2.28). Catalysed by 1,4-dihydroxy-2-naphthoyl-CoA hydrolase: S1848.
Step 8: 1,4-Dihydroxy-2-naphthoate + all-trans-Polyprenyl diphosphate <=> Demethylmenaquinol. all-trans-Polyprenyl diphosphate + 1,4-Dihydroxy-2-naphthoate <=> Demethylmenaquinol + Diphosphate + CO2 (R10757, EC 2.5.1.74). Catalysed by 1,4-dihydroxy-2-naphthoate polyprenyltransferase: menA (S3739).
Step 9: Demethylmenaquinol <=> Menaquinol. Demethylmenaquinol + S-Adenosyl-L-methionine <=> Menaquinol + S-Adenosyl-L-homocysteine (R09736, EC 2.1.1.163). Catalysed by demethylmenaquinone methyltransferase / 2-methoxy-6-polyprenyl-1,4-benzoquinol methylase: ubiE (S3843).

[Reaction sequence 17]
Step 1: Chorismate <=> 4-Hydroxybenzoate. 4-Hydroxybenzoate + Pyruvate <=> Chorismate (R01302, EC 4.1.3.40). Catalysed by chorismate lyase: ubiC (S3565).
Step 2: 4-Hydroxybenzoate + all-trans-Polyprenyl diphosphate <=> 4-Hydroxy-3-polyprenylbenzoate. all-trans-Polyprenyl diphosphate + 4-Hydroxybenzoate <=> 4-Hydroxy-3-polyprenylbenzoate + Diphosphate (R05000, EC 2.5.1.39). Catalysed by 4-hydroxybenzoate polyprenyltransferase: ubiA (S3566).
Step 3: 4-Hydroxy-3-polyprenylbenzoate <=> 2-Polyprenylphenol. 2-Polyprenylphenol + CO2 <=> 4-Hydroxy-3-polyprenylbenzoate (R04985, EC 4.1.1.98). Catalysed by 4-hydroxy-3-polyprenylbenzoate decarboxylase: yigC (S3833); flavin prenyltransferase: ubiX (S2522), padI (S2955).
Step 4: 2-Polyprenylphenol <=> 2-Polyprenyl-6-hydroxyphenol. 2-Polyprenylphenol + NADPH + H+ + Oxygen <=> 2-Polyprenyl-6-hydroxyphenol + NADP+ + H2O (R08768, EC 1.14.13.240). Catalysed by 2-polyprenylphenol 6-hydroxylase: visC (S3091).
Step 5: 2-Polyprenyl-6-hydroxyphenol <=> 2-Polyprenyl-6-methoxyphenol. 2-Polyprenyl-6-hydroxyphenol + S-Adenosyl-L-methionine <=> 2-Polyprenyl-6-methoxyphenol + S-Adenosyl-L-homocysteine (R08769, EC 2.1.1.222). Catalysed by 2-polyprenyl-6-hydroxyphenyl methylase / 3-demethylubiquinone-9 3-methyltransferase: ubiG (S2445).
Step 6: 2-Polyprenyl-6-methoxyphenol <=> 2-Methoxy-6-all-trans-polyprenyl-1,4-benzoquinol. 2-Polyprenyl-6-methoxyphenol + Oxygen <=> 2-Methoxy-6-all-trans-polyprenyl-1,4-benzoquinol + H2O (R12658, EC 1.14.13.-). Catalysed by 2-octaprenyl-6-methoxyphenol hydroxylase: ubiH (S3092).
Step 7: 2-Methoxy-6-all-trans-polyprenyl-1,4-benzoquinol <=> 5-Methoxy-2-methyl-3-(all-trans-polyprenyl)benzene-1,4-diol. S-Adenosyl-L-methionine + 2-Methoxy-6-all-trans-polyprenyl-1,4-benzoquinol <=> S-Adenosyl-L-homocysteine + 5-Methoxy-2-methyl-3-(all-trans-polyprenyl)benzene-1,4-diol (R09737, EC 2.1.1.201). Catalysed by demethylmenaquinone methyltransferase / 2-methoxy-6-polyprenyl-1,4-benzoquinol methylase: ubiE.
Step 8: 5-Methoxy-2-methyl-3-(all-trans-polyprenyl)benzene-1,4-diol <=> 3-Demethylubiquinol. 5-Methoxy-2-methyl-3-(all-trans-polyprenyl)benzene-1,4-diol + Reduced acceptor + Oxygen <=> 3-Demethylubiquinol + Acceptor + H2O (R12067, EC 1.14.99.60). Catalysed by 3-demethoxyubiquinol 3-hydroxylase: yleB (S0642).
Step 9: 3-Demethylubiquinol <=> Ubiquinol. S-Adenosyl-L-methionine + 3-Demethylubiquinol <=> S-Adenosyl-L-homocysteine + Ubiquinol (R12657, EC 2.1.1.64). Catalysed by 2-polyprenyl-6-hydroxyphenyl methylase / 3-demethylubiquinone-9 3-methyltransferase: ubiG.

[Reaction sequence 18]
Step 1: D-Glyceraldehyde 3-phosphate + Pyruvate <=> 1-Deoxy-D-xylulose 5-phosphate. Pyruvate + D-Glyceraldehyde 3-phosphate <=> 1-Deoxy-D-xylulose 5-phosphate + CO2 (R05636, EC 2.2.1.7). Catalysed by 1-deoxy-D-xylulose-5-phosphate synthase: dxs (S0365).
Step 2: 1-Deoxy-D-xylulose 5-phosphate <=> 2-C-Methyl-D-erythritol 4-phosphate. 2-C-Methyl-D-erythritol 4-phosphate + NADP+ <=> 1-Deoxy-D-xylulose 5-phosphate + NADPH + H+ (R05688, EC 1.1.1.267). Catalysed by 1-deoxy-D-xylulose-5-phosphate reductoisomerase: yaeM (S0166).
Step 3: 2-C-Methyl-D-erythritol 4-phosphate <=> 4-(Cytidine 5'-diphospho)-2-C-methyl-D-erythritol. 2-C-Methyl-D-erythritol 4-phosphate + CTP <=> 4-(Cytidine 5'-diphospho)-2-C-methyl-D-erythritol + Diphosphate (R05633, EC 2.7.7.60). Catalysed by 2-C-methyl-D-erythritol 4-phosphate cytidylyltransferase: ygbP (S2963).
Step 4: 4-(Cytidine 5'-diphospho)-2-C-methyl-D-erythritol <=> 2-Phospho-4-(cytidine 5'-diphospho)-2-C-methyl-D-erythritol. 4-(Cytidine 5'-diphospho)-2-C-methyl-D-erythritol + ATP <=> 2-Phospho-4-(cytidine 5'-diphospho)-2-C-methyl-D-erythritol + ADP (R05634, EC 2.7.1.148). Catalysed by 4-diphosphocytidyl-2-C-methyl-D-erythritol kinase: ychB (S1295).
Step 5: 2-Phospho-4-(cytidine 5'-diphospho)-2-C-methyl-D-erythritol <=> 2-C-Methyl-D-erythritol 2,4-cyclodiphosphate. 2-Phospho-4-(cytidine 5'-diphospho)-2-C-methyl-D-erythritol <=> 2-C-Methyl-D-erythritol 2,4-cyclodiphosphate + CMP (R05637, EC 4.6.1.12). Catalysed by 2-C-methyl-D-erythritol 2,4-cyclodiphosphate synthase: ygbB (S2962).
Step 6: 2-C-Methyl-D-erythritol 2,4-cyclodiphosphate <=> 1-Hydroxy-2-methyl-2-butenyl 4-diphosphate. 2-C-Methyl-D-erythritol 2,4-cyclodiphosphate + 2 Reduced ferredoxin <=> 1-Hydroxy-2-methyl-2-butenyl 4-diphosphate + H2O + 2 Oxidized ferredoxin (R08689, EC 1.17.7.1). Catalysed by (E)-4-hydroxy-3-methylbut-2-enyl-diphosphate synthase: gcpE (S2733). Alternatively: 1-Hydroxy-2-methyl-2-butenyl 4-diphosphate + H2O + Oxidized flavodoxin <=> 2-C-Methyl-D-erythritol 2,4-cyclodiphosphate + Reduced flavodoxin (R10859, EC 1.17.7.3). Catalysed by (E)-4-hydroxy-3-methylbut-2-enyl-diphosphate synthase: gcpE.
Step 7: 1-Hydroxy-2-methyl-2-butenyl 4-diphosphate <=> Isopentenyl diphosphate. 1-Hydroxy-2-methyl-2-butenyl 4-diphosphate + 2 Reduced ferredoxin + 2 H+ <=> Isopentenyl diphosphate + 2 Oxidized ferredoxin + H2O (R05884, EC 1.17.7.4). Catalysed by 4-hydroxy-3-methylbut-2-en-1-yl diphosphate reductase: lytB (S0028).
Step 8: Isopentenyl diphosphate <=> Dimethylallyl diphosphate (R01123, EC 5.3.3.2). Catalysed by isopentenyl-diphosphate Delta-isomerase: S3074.

[Reaction sequence 19]
Step 1: ADP <=> dADP. dADP + Thioredoxin disulfide + H2O <=> Thioredoxin + ADP (R02017, EC 1.17.4.1). Catalysed by ribonucleoside-diphosphate reductase alpha chain: nrdA (S2449), nrdE (S2889); ribonucleoside-diphosphate reductase beta chain: nrdB (S2450), nrdF (S2890).
Step 2: dADP <=> dATP. ATP + dADP <=> ADP + dATP (R01137, EC 2.7.4.6). Catalysed by nucleoside-diphosphate kinase: ndk (S2736).
Step 3: New starting compound: GDP <=> dGDP. dGDP + Thioredoxin disulfide + H2O <=> GDP + Thioredoxin (R02019, EC 1.17.4.1). Catalysed by ribonucleoside-diphosphate reductase alpha chain: nrdA, nrdE; ribonucleoside-diphosphate reductase beta chain: nrdB, nrdF.
Step 4: dGDP <=> dGTP. ATP + dGDP <=> ADP + dGTP (R01857, EC 2.7.4.6). Catalysed by nucleoside-diphosphate kinase: ndk.

This pathway is Metabolic pathways - Shigella flexneri 2457T (serotype 2a).
KEGG pathway sfx01100
